Porphyrin and chlorophyll metabolism in Prevotella sp. P5-50
Subsystem of 2024217.0 (lanl/friendlyNets), a genome-scale metabolic model of Prevotella sp. P5-50. It holds 31 reactions and 16 genes.
The model file names no subsystems; reactions are grouped by the subsystem or pathway that their identifiers have in BiGG, VMH, KEGG or MetaCyc, so a group may be only a fragment of its pathway.

1. ATP:cob(I)yrinic acid-a,c-diamide Cobeta-adenosyltransferase, EC 2.5.1.17
   Cob(I)yrinate diamide + ATP + H+ => Triphosphate + Adenosyl cobyrinate diamide  (cytosol)
   Genes: WP_094391626.1

2. adenosylcobyric acid synthase (glutamine-hydrolysing), EC 6.3.5.10
   4 H2O + 4 ATP + 4 L-Glutamine + Adenosyl cobyrinate diamide => 4 ADP + 4 Phosphate + 4 L-Glutamate + 4 H+ + Adenosylcobyric acid  (cytosol)
   Genes: WP_094435310.1

3. L-Glutamate:tRNA(Glu) ligase (AMP-forming), EC 6.1.1.17, 6.1.1.24
   tRNA-Glu + ATP + L-Glutamate => L-Glutamyl-tRNA-Glu + PPi + AMP + H+  (cytosol)
   Genes: WP_094434366.1

4. adenosylcobyric acid:(R)-1-aminopropan-2-yl phosphate ligase, EC 6.3.1.10
   (R)-1-Aminopropan-2-yl phosphate + Adenosylcobyric acid + ATP => Adenosyl cobinamide phosphate + ADP + Phosphate + H+  (cytosol)
   Genes: WP_094435312.1

5. Adenosyl cobinamide phosphate guanyltransferase, EC 2.7.7.62
   GTP + Adenosyl cobinamide phosphate => Adenosylcobinamide-GDP + PPi + H+  (cytosol)
   Genes: WP_094435976.1

6. Adenosylcobalamin 5'-phosphate synthase, EC 2.7.8.26
   alpha-Ribazole + Adenosylcobinamide-GDP <=> Calomide + H+ + GMP  (cytosol)
   Genes: WP_094435974.1

7. adenosylcobyric acid:(R)-1-aminopropan-2-ol ligase (ADP-forming), EC 6.3.1.10
   1-Aminopropan-2-ol + ATP + Adenosylcobyric acid => ADP + Phosphate + H+ + Adenosyl cobinamide  (cytosol)
   Genes: WP_094435312.1

8. Adenosyl cobinamide kinase, EC 2.7.1.156
   Adenosyl cobinamide + ATP => ADP + H+ + Adenosyl cobinamide phosphate  (cytosol)
   Genes: WP_094435976.1

9. rxn04413, EC 2.7.1.156
   GTP + Adenosyl cobinamide => GDP + H+ + Adenosyl cobinamide phosphate  (cytosol)
   Genes: WP_094435976.1

10. L-threonine-O-3-phosphate carboxy-lyase, EC 4.1.1.81
   L-Threonine phosphate + H+ => CO2 + (R)-1-Aminopropan-2-yl phosphate  (cytosol)
   Genes: WP_094391006.1

11. ATP:cobinamide Cobeta-adenosyltransferase, EC 2.5.1.17
   Cobinamide + ATP + H+ => Triphosphate + Adenosyl cobinamide  (cytosol)
   Genes: WP_094391626.1

12. ATP:cob(I)alamin Co-beta-adenosyltransferase, EC 2.5.1.17
   ATP + Cbl => Calomide + Triphosphate  (cytosol)
   Genes: WP_094391626.1

13. Nicotinate-nucleotide:dimethylbenzimidazole phospho-D-ribosyltransferase, EC 2.4.2.21
   Dimethylbenzimidazole + Nicotinate ribonucleotide <=> H+ + Niacin + alpha-Ribazole 5'-phosphate  (cytosol)
   Genes: WP_094389410.1

14. alpha-ribazole 5-phosphate phosphatase, EC 3.1.3.73
   alpha-Ribazole 5'-phosphate + H2O => alpha-Ribazole + Phosphate  (cytosol)
   Genes: WP_094433916.1

15. precorrin-3B C17-methyltransferase, EC 2.1.1.131
   Cobalt-precorrin 3 + S-Adenosyl-L-methionine <=> S-Adenosyl-homocysteine + Cobalt-precorrin 4  (cytosol)
   Genes: WP_094434887.1

16. cobalt-precorrin-4 methyltransferase, EC 2.1.1.133
   S-Adenosyl-L-methionine + Cobalt-precorrin 4 <=> S-Adenosyl-homocysteine + Cobalt-precorrin 5 + H+  (cytosol)
   Genes: WP_094434883.1

17. S-adenosyl-L-methionine:cobalt-precorrin-5B (C1)-methyltransferase, EC 2.1.1.195
   S-Adenosyl-L-methionine + Cobalt-precorrin 5B <=> Cobalt-precorrin 6 + S-Adenosyl-homocysteine + H+  (cytosol)
   Genes: WP_094434881.1

18. rxn07588, EC 2.1.1.-, 2.1.1.132
   Cobalt-precorrin 6B + S-Adenosyl-L-methionine <=> S-Adenosyl-homocysteine + H+ + Cobalt-precorrin 7  (cytosol)
   Genes: WP_094434885.1

19. S-adenosyl-L-methionine:cobalt-precorrin-7 C5-methyltransferase, EC 2.1.1.289
   S-Adenosyl-L-methionine + Cobalt-precorrin 7 <=> S-Adenosyl-homocysteine + H+ + Cobalt-precorrin 8  (cytosol)
   Genes: WP_094434885.1

20. precorrin-8X methylmutase, EC 5.4.1.2, 5.4.99.60
   Cobalt-precorrin 8 + 2 H+ <=> Cobyrinate  (cytosol)
   Genes: WP_094434887.1

21. cobyrinate:L-glutamine amido-ligase (ADP-forming), EC 6.3.5.11
   2 H2O + 2 ATP + 2 L-Glutamine + Cobyrinate => Cob(II)yrinate diamide + 2 ADP + 2 Phosphate + 2 L-Glutamate + 2 H+  (cytosol)
   Genes: WP_094434893.1

22. S-adenosyl-L-methionine:precorrin-7 C15-methyltransferase (C-12-decarboxylating), EC 2.1.1.196
   Cobalt-precorrin 7 + S-Adenosyl-L-methionine => CO2 + S-Adenosyl-homocysteine + Cobalt-precorrin 8  (cytosol)
   Genes: WP_094434885.1

23. cobalt-precorrin 5A acylhydrolase, EC 3.7.1.12
   H2O + Cobalt-precorrin 5 <=> Acetaldehyde + Cobalt-precorrin 5B  (cytosol)
   Genes: WP_094434883.1

24. 5-aminolevulinate hydro-lyase (adding 5-aminolevulinate and cyclizing; porphobilinogen-forming), EC 4.2.1.24
   2 5-Aminolevulinate => 2 H2O + H+ + Porphobilinogen  (cytosol)

25. porphobilinogen:(4-[2-carboxyethyl]-3-[carboxymethyl]pyrrol-2-yl)methyltransferase (hydrolysing), EC 2.5.1.61, 4.3.1.8
   4 Porphobilinogen + H2O => 4 NH3 + Hydroxymethylbilane  (cytosol)

26. Hydroxymethylbilane hydro-lyase(cyclizing), EC 4.2.1.75
   Hydroxymethylbilane <=> UroporphyrinogenIII + H2O  (cytosol)
   Genes: WP_094435003.1

27. S-Adenosyl-L-methionine:uroporphyrin-III C-methyltransferase, EC 2.1.1.107
   2 S-Adenosyl-L-methionine + UroporphyrinogenIII => 2 S-Adenosyl-homocysteine + H+ + Precorrin 2  (cytosol)

28. S-Adenosyl-L-methionine:uroporphyrin-III C-methyltransferase, EC 1.3.1.76
   Precorrin 2 + NAD => NADH + 2 H+ + Sirohydrochlorin  (cytosol)

29. sirohydrochlorin cobalt-lyase, EC 4.99.1.3
   Co2+ + Sirohydrochlorin <=> Cobalt-precorrin 2 + 2 H+  (cytosol)
   Genes: WP_094434891.1

30. S-Adenosyl-L-methionine:uroporphyrin-III C-methyltransferase, EC 4.99.1.4
   Sirohydrochlorin + Fe2+ => 2 H+ + Siroheme  (cytosol)

31. 7(1)-hydroxychlorophyll-a:NAD+ oxidoreductase, EC 1.1.1.294
   NAD + 7(1)-Hydroxychlorophyll a => NADH + H+ + Chlorophyll b  (cytosol)